Pathway: Metabolic pathways - Nonlabens sp. MIC269 (part 1 of 6)
KEGG pathway nom01100
Organism: Nonlabens sp. MIC269 (Prokaryotes > Bacteria > Bacteroidota > Nonlabens)
Derived from the reference map by orthology, which does not show that the pathway is active here.
Class: Pathway map

Fatty acid biosynthesis, elongation (module M00083, complete in this genome)
(1) Acetyl-[acyl-carrier protein] + Malonyl-[acyl-carrier protein] <=> Acetoacetyl-[acp]. Acetyl-[acyl-carrier protein] + Malonyl-[acyl-carrier protein] <=> Acetoacetyl-[acp] + CO2 + Acyl-carrier protein (R04355, EC 2.3.1.179, 2.3.1.41). Catalysed by 3-oxoacyl-[acyl-carrier-protein] synthase I: AAT17_00985; 3-oxoacyl-[acyl-carrier-protein] synthase II: AAT17_06705.
(2) Acetoacetyl-[acp] <=> (3R)-3-Hydroxybutanoyl-[acyl-carrier protein]. (3R)-3-Hydroxybutanoyl-[acyl-carrier protein] + NADP+ <=> Acetoacetyl-[acp] + NADPH + H+ (R04533, EC 1.1.1.100). Catalysed by 3-oxoacyl-[acyl-carrier protein] reductase: AAT17_00130, AAT17_02795, AAT17_09485.
(3) (3R)-3-Hydroxybutanoyl-[acyl-carrier protein] <=> But-2-enoyl-[acyl-carrier protein]. (3R)-3-Hydroxybutanoyl-[acyl-carrier protein] <=> But-2-enoyl-[acyl-carrier protein] + H2O (R04428, EC 4.2.1.59). Catalysed by 3-hydroxyacyl-[acyl-carrier-protein] dehydratase: AAT17_00995; UDP-3-O-[3-hydroxymyristoyl] N-acetylglucosamine deacetylase / 3-hydroxyacyl-[acyl-carrier-protein] dehydratase: AAT17_00100.
(4) But-2-enoyl-[acyl-carrier protein] <=> Butyryl-[acp]. Butyryl-[acp] + NAD+ <=> But-2-enoyl-[acyl-carrier protein] + NADH + H+ (R04429, EC 1.3.1.9). Catalysed by enoyl-[acyl-carrier protein] reductase I: AAT17_11800; enoyl-[acyl-carrier protein] reductase II: AAT17_12055. Alternatively: Butyryl-[acp] + NADP+ <=> But-2-enoyl-[acyl-carrier protein] + NADPH + H+ (R04430, EC 1.3.1.10, 1.3.1.104). Catalysed by enoyl-[acyl-carrier protein] reductase I: AAT17_11800; enoyl-[acyl-carrier protein] reductase III: AAT17_01000.
(5) Butyryl-[acp] + Malonyl-[acyl-carrier protein] <=> 3-Oxohexanoyl-[acp]. Butyryl-[acp] + Malonyl-[acyl-carrier protein] <=> 3-Oxohexanoyl-[acp] + CO2 + Acyl-carrier protein (R04952, EC 2.3.1.179, 2.3.1.41). Catalysed by 3-oxoacyl-[acyl-carrier-protein] synthase I: AAT17_00985; 3-oxoacyl-[acyl-carrier-protein] synthase II: AAT17_06705.
(6) 3-Oxohexanoyl-[acp] <=> (3R)-3-Hydroxyhexanoyl-[acyl-carrier protein]. (3R)-3-Hydroxyhexanoyl-[acyl-carrier protein] + NADP+ <=> 3-Oxohexanoyl-[acp] + NADPH + H+ (R04953, EC 1.1.1.100). Catalysed by 3-oxoacyl-[acyl-carrier protein] reductase: AAT17_00130, AAT17_02795, AAT17_09485.
(7) (3R)-3-Hydroxyhexanoyl-[acyl-carrier protein] <=> trans-Hex-2-enoyl-[acp]. (3R)-3-Hydroxyhexanoyl-[acyl-carrier protein] <=> trans-Hex-2-enoyl-[acp] + H2O (R04954, EC 4.2.1.59). Catalysed by 3-hydroxyacyl-[acyl-carrier-protein] dehydratase: AAT17_00995; UDP-3-O-[3-hydroxymyristoyl] N-acetylglucosamine deacetylase / 3-hydroxyacyl-[acyl-carrier-protein] dehydratase: AAT17_00100.
(8) trans-Hex-2-enoyl-[acp] <=> Hexanoyl-[acp]. Hexanoyl-[acp] + NAD+ <=> trans-Hex-2-enoyl-[acp] + NADH + H+ (R04955, EC 1.3.1.9). Catalysed by enoyl-[acyl-carrier protein] reductase I: AAT17_11800; enoyl-[acyl-carrier protein] reductase II: AAT17_12055. Alternatively: Hexanoyl-[acp] + NADP+ <=> trans-Hex-2-enoyl-[acp] + NADPH + H+ (R04956, EC 1.3.1.10, 1.3.1.104). Catalysed by enoyl-[acyl-carrier protein] reductase I: AAT17_11800; enoyl-[acyl-carrier protein] reductase III: AAT17_01000.
(9) Hexanoyl-[acp] + Malonyl-[acyl-carrier protein] <=> 3-Oxooctanoyl-[acp]. Hexanoyl-[acp] + Malonyl-[acyl-carrier protein] <=> 3-Oxooctanoyl-[acp] + CO2 + Acyl-carrier protein (R04957, EC 2.3.1.179, 2.3.1.41). Catalysed by 3-oxoacyl-[acyl-carrier-protein] synthase I: AAT17_00985; 3-oxoacyl-[acyl-carrier-protein] synthase II: AAT17_06705.
(10) 3-Oxooctanoyl-[acp] <=> (3R)-3-Hydroxyoctanoyl-[acyl-carrier protein]. (3R)-3-Hydroxyoctanoyl-[acyl-carrier protein] + NADP+ <=> 3-Oxooctanoyl-[acp] + NADPH + H+ (R04536, EC 1.1.1.100). Catalysed by 3-oxoacyl-[acyl-carrier protein] reductase: AAT17_00130, AAT17_02795, AAT17_09485.
(11) (3R)-3-Hydroxyoctanoyl-[acyl-carrier protein] <=> trans-Oct-2-enoyl-[acp]. (3R)-3-Hydroxyoctanoyl-[acyl-carrier protein] <=> trans-Oct-2-enoyl-[acp] + H2O (R04537, EC 4.2.1.59). Catalysed by 3-hydroxyacyl-[acyl-carrier-protein] dehydratase: AAT17_00995; UDP-3-O-[3-hydroxymyristoyl] N-acetylglucosamine deacetylase / 3-hydroxyacyl-[acyl-carrier-protein] dehydratase: AAT17_00100.
(12) trans-Oct-2-enoyl-[acp] <=> Octanoyl-[acp]. Octanoyl-[acp] + NAD+ <=> trans-Oct-2-enoyl-[acp] + NADH + H+ (R04958, EC 1.3.1.9). Catalysed by enoyl-[acyl-carrier protein] reductase I: AAT17_11800; enoyl-[acyl-carrier protein] reductase II: AAT17_12055. Alternatively: Octanoyl-[acp] + NADP+ <=> trans-Oct-2-enoyl-[acp] + NADPH + H+ (R04959, EC 1.3.1.10, 1.3.1.104). Catalysed by enoyl-[acyl-carrier protein] reductase I: AAT17_11800; enoyl-[acyl-carrier protein] reductase III: AAT17_01000.
(13) Octanoyl-[acp] + Malonyl-[acyl-carrier protein] <=> 3-Oxodecanoyl-[acp]. Octanoyl-[acp] + Malonyl-[acyl-carrier protein] <=> 3-Oxodecanoyl-[acp] + CO2 + Acyl-carrier protein (R04960, EC 2.3.1.179, 2.3.1.41). Catalysed by 3-oxoacyl-[acyl-carrier-protein] synthase I: AAT17_00985; 3-oxoacyl-[acyl-carrier-protein] synthase II: AAT17_06705.
(14) 3-Oxodecanoyl-[acp] <=> (3R)-3-Hydroxydecanoyl-[acyl-carrier protein]. (3R)-3-Hydroxydecanoyl-[acyl-carrier protein] + NADP+ <=> 3-Oxodecanoyl-[acp] + NADPH (R04534, EC 1.1.1.100). Catalysed by 3-oxoacyl-[acyl-carrier protein] reductase: AAT17_00130, AAT17_02795, AAT17_09485.
(15) (3R)-3-Hydroxydecanoyl-[acyl-carrier protein] <=> trans-Dec-2-enoyl-[acp]. (3R)-3-Hydroxydecanoyl-[acyl-carrier protein] <=> trans-Dec-2-enoyl-[acp] + H2O (R04535, EC 4.2.1.59). Catalysed by 3-hydroxyacyl-[acyl-carrier-protein] dehydratase: AAT17_00995; UDP-3-O-[3-hydroxymyristoyl] N-acetylglucosamine deacetylase / 3-hydroxyacyl-[acyl-carrier-protein] dehydratase: AAT17_00100.
(16) trans-Dec-2-enoyl-[acp] <=> Decanoyl-[acp]. Decanoyl-[acp] + NAD+ <=> trans-Dec-2-enoyl-[acp] + NADH + H+ (R04961, EC 1.3.1.9). Catalysed by enoyl-[acyl-carrier protein] reductase I: AAT17_11800; enoyl-[acyl-carrier protein] reductase II: AAT17_12055. Alternatively: Decanoyl-[acp] + NADP+ <=> trans-Dec-2-enoyl-[acp] + NADPH + H+ (R04962, EC 1.3.1.10, 1.3.1.104). Catalysed by enoyl-[acyl-carrier protein] reductase I: AAT17_11800; enoyl-[acyl-carrier protein] reductase III: AAT17_01000.
(17) Decanoyl-[acp] + Malonyl-[acyl-carrier protein] <=> 3-Oxododecanoyl-[acp]. Decanoyl-[acp] + Malonyl-[acyl-carrier protein] <=> 3-Oxododecanoyl-[acp] + CO2 + Acyl-carrier protein (R04963, EC 2.3.1.179, 2.3.1.41). Catalysed by 3-oxoacyl-[acyl-carrier-protein] synthase I: AAT17_00985; 3-oxoacyl-[acyl-carrier-protein] synthase II: AAT17_06705.
(18) 3-Oxododecanoyl-[acp] <=> (3R)-3-Hydroxydodecanoyl-[acyl-carrier protein]. (3R)-3-Hydroxydodecanoyl-[acyl-carrier protein] + NADP+ <=> 3-Oxododecanoyl-[acp] + NADPH + H+ (R04964, EC 1.1.1.100). Catalysed by 3-oxoacyl-[acyl-carrier protein] reductase: AAT17_00130, AAT17_02795, AAT17_09485.
(19) (3R)-3-Hydroxydodecanoyl-[acyl-carrier protein] <=> trans-Dodec-2-enoyl-[acp]. (3R)-3-Hydroxydodecanoyl-[acyl-carrier protein] <=> trans-Dodec-2-enoyl-[acp] + H2O (R04965, EC 4.2.1.59). Catalysed by 3-hydroxyacyl-[acyl-carrier-protein] dehydratase: AAT17_00995; UDP-3-O-[3-hydroxymyristoyl] N-acetylglucosamine deacetylase / 3-hydroxyacyl-[acyl-carrier-protein] dehydratase: AAT17_00100.
(20) trans-Dodec-2-enoyl-[acp] <=> Dodecanoyl-[acyl-carrier protein]. Dodecanoyl-[acyl-carrier protein] + NAD+ <=> trans-Dodec-2-enoyl-[acp] + NADH + H+ (R04724, EC 1.3.1.9). Catalysed by enoyl-[acyl-carrier protein] reductase I: AAT17_11800; enoyl-[acyl-carrier protein] reductase II: AAT17_12055. Alternatively: Dodecanoyl-[acyl-carrier protein] + NADP+ <=> trans-Dodec-2-enoyl-[acp] + NADPH + H+ (R04725, EC 1.3.1.10, 1.3.1.104). Catalysed by enoyl-[acyl-carrier protein] reductase I: AAT17_11800; enoyl-[acyl-carrier protein] reductase III: AAT17_01000.
(21) Dodecanoyl-[acyl-carrier protein] + Malonyl-[acyl-carrier protein] <=> 3-Oxotetradecanoyl-[acp]. Dodecanoyl-[acyl-carrier protein] + Malonyl-[acyl-carrier protein] <=> 3-Oxotetradecanoyl-[acp] + CO2 + Acyl-carrier protein (R04726, EC 2.3.1.179, 2.3.1.41). Catalysed by 3-oxoacyl-[acyl-carrier-protein] synthase I: AAT17_00985; 3-oxoacyl-[acyl-carrier-protein] synthase II: AAT17_06705.
(22) 3-Oxotetradecanoyl-[acp] <=> (3R)-3-Hydroxytetradecanoyl-[acyl-carrier protein]. (3R)-3-Hydroxytetradecanoyl-[acyl-carrier protein] + NADP+ <=> 3-Oxotetradecanoyl-[acp] + NADPH + H+ (R04566, EC 1.1.1.100). Catalysed by 3-oxoacyl-[acyl-carrier protein] reductase: AAT17_00130, AAT17_02795, AAT17_09485.
(23) (3R)-3-Hydroxytetradecanoyl-[acyl-carrier protein] <=> trans-Tetradec-2-enoyl-[acp]. (3R)-3-Hydroxytetradecanoyl-[acyl-carrier protein] <=> trans-Tetradec-2-enoyl-[acp] + H2O (R04568, EC 4.2.1.59). Catalysed by 3-hydroxyacyl-[acyl-carrier-protein] dehydratase: AAT17_00995; UDP-3-O-[3-hydroxymyristoyl] N-acetylglucosamine deacetylase / 3-hydroxyacyl-[acyl-carrier-protein] dehydratase: AAT17_00100.
(24) trans-Tetradec-2-enoyl-[acp] <=> Tetradecanoyl-[acp]. Tetradecanoyl-[acp] + NAD+ <=> trans-Tetradec-2-enoyl-[acp] + NADH + H+ (R04966, EC 1.3.1.9). Catalysed by enoyl-[acyl-carrier protein] reductase I: AAT17_11800; enoyl-[acyl-carrier protein] reductase II: AAT17_12055. Alternatively: Tetradecanoyl-[acp] + NADP+ <=> trans-Tetradec-2-enoyl-[acp] + NADPH + H+ (R04967, EC 1.3.1.10, 1.3.1.104). Catalysed by enoyl-[acyl-carrier protein] reductase I: AAT17_11800; enoyl-[acyl-carrier protein] reductase III: AAT17_01000.
(25) Tetradecanoyl-[acp] + Malonyl-[acyl-carrier protein] <=> 3-Oxohexadecanoyl-[acp]. Tetradecanoyl-[acp] + Malonyl-[acyl-carrier protein] <=> 3-Oxohexadecanoyl-[acp] + CO2 + Acyl-carrier protein (R04968, EC 2.3.1.179, 2.3.1.41). Catalysed by 3-oxoacyl-[acyl-carrier-protein] synthase I: AAT17_00985; 3-oxoacyl-[acyl-carrier-protein] synthase II: AAT17_06705.
(26) 3-Oxohexadecanoyl-[acp] <=> (3R)-3-Hydroxypalmitoyl-[acyl-carrier protein]. (3R)-3-Hydroxypalmitoyl-[acyl-carrier protein] + NADP+ <=> 3-Oxohexadecanoyl-[acp] + NADPH + H+ (R04543, EC 1.1.1.100). Catalysed by 3-oxoacyl-[acyl-carrier protein] reductase: AAT17_00130, AAT17_02795, AAT17_09485.
(27) (3R)-3-Hydroxypalmitoyl-[acyl-carrier protein] <=> trans-Hexadec-2-enoyl-[acp]. (3R)-3-Hydroxypalmitoyl-[acyl-carrier protein] <=> trans-Hexadec-2-enoyl-[acp] + H2O (R04544, EC 4.2.1.59). Catalysed by 3-hydroxyacyl-[acyl-carrier-protein] dehydratase: AAT17_00995; UDP-3-O-[3-hydroxymyristoyl] N-acetylglucosamine deacetylase / 3-hydroxyacyl-[acyl-carrier-protein] dehydratase: AAT17_00100.
(28) trans-Hexadec-2-enoyl-[acp] <=> Hexadecanoyl-[acp]. Hexadecanoyl-[acp] + NAD+ <=> trans-Hexadec-2-enoyl-[acp] + NADH + H+ (R04969, EC 1.3.1.9). Catalysed by enoyl-[acyl-carrier protein] reductase I: AAT17_11800; enoyl-[acyl-carrier protein] reductase II: AAT17_12055. Alternatively: Hexadecanoyl-[acp] + NADP+ <=> trans-Hexadec-2-enoyl-[acp] + NADPH + H+ (R04970, EC 1.3.1.10, 1.3.1.104). Catalysed by enoyl-[acyl-carrier protein] reductase I: AAT17_11800; enoyl-[acyl-carrier protein] reductase III: AAT17_01000.

Citrate cycle (TCA cycle, Krebs cycle) (module M00009, complete in this genome)
(1) Acetyl-CoA + Oxaloacetate <=> Citrate. Citrate + CoA <=> Acetyl-CoA + H2O + Oxaloacetate (R00351, EC 2.3.3.1). Catalysed by citrate synthase: gltA (AAT17_03875).
(2) Citrate <=> Isocitrate. Citrate <=> cis-Aconitate + H2O (R01325, EC 4.2.1.3). Catalysed by aconitate hydratase: AAT17_12160. Then: Isocitrate <=> cis-Aconitate + H2O (R01900, EC 4.2.1.3). Catalysed by aconitate hydratase: AAT17_12160. Alternatively: Citrate <=> Isocitrate (R01324, EC 4.2.1.3). Catalysed by aconitate hydratase: AAT17_12160.
(3) Isocitrate <=> 2-Oxoglutarate. Isocitrate + NADP+ <=> Oxalosuccinate + NADPH + H+ (R01899, EC 1.1.1.42). Catalysed by isocitrate dehydrogenase: AAT17_01610, AAT17_12290. Then: Oxalosuccinate <=> 2-Oxoglutarate + CO2 (R00268, EC 1.1.1.42). Catalysed by isocitrate dehydrogenase: AAT17_01610, AAT17_12290. Alternatively: Isocitrate + NADP+ <=> 2-Oxoglutarate + CO2 + NADPH + H+ (R00267, EC 1.1.1.42). Catalysed by isocitrate dehydrogenase: AAT17_01610, AAT17_12290.
(4) 2-Oxoglutarate + Enzyme N6-(lipoyl)lysine => [Dihydrolipoyllysine-residue succinyltransferase] S-succinyldihydrolipoyllysine. 2-Oxoglutarate + Thiamin diphosphate <=> 3-Carboxy-1-hydroxypropyl-ThPP + CO2 (R00621, EC 1.2.4.2). Catalysed by 2-oxoglutarate dehydrogenase E1 component: AAT17_06410. Then: 3-Carboxy-1-hydroxypropyl-ThPP + Enzyme N6-(lipoyl)lysine <=> [Dihydrolipoyllysine-residue succinyltransferase] S-succinyldihydrolipoyllysine + Thiamin diphosphate (R03316, EC 1.2.4.2). Catalysed by 2-oxoglutarate dehydrogenase E1 component: AAT17_06410. Alternatively: 2-Oxoglutarate + Enzyme N6-(lipoyl)lysine <=> [Dihydrolipoyllysine-residue succinyltransferase] S-succinyldihydrolipoyllysine + CO2 (R01700, EC 1.2.4.2). Catalysed by 2-oxoglutarate dehydrogenase E1 component: AAT17_06410.
(5) [Dihydrolipoyllysine-residue succinyltransferase] S-succinyldihydrolipoyllysine => Succinyl-CoA + Enzyme N6-(dihydrolipoyl)lysine. Succinyl-CoA + Enzyme N6-(dihydrolipoyl)lysine <=> CoA + [Dihydrolipoyllysine-residue succinyltransferase] S-succinyldihydrolipoyllysine (R02570, EC 2.3.1.61). Catalysed by 2-oxoglutarate dehydrogenase E2 component (dihydrolipoamide succinyltransferase): AAT17_06405, AAT17_09875, AAT17_10555.
(6) Enzyme N6-(dihydrolipoyl)lysine <=> Enzyme N6-(lipoyl)lysine. Enzyme N6-(dihydrolipoyl)lysine + NAD+ <=> Enzyme N6-(lipoyl)lysine + NADH + H+ (R07618, EC 1.8.1.4). Catalysed by dihydrolipoyl dehydrogenase: AAT17_02005, AAT17_10295.
(7) Succinyl-CoA <=> Succinate. ATP + Succinate + CoA <=> ADP + Orthophosphate + Succinyl-CoA (R00405, EC 6.2.1.5). Catalysed by succinyl-CoA synthetase alpha subunit: AAT17_00125; succinyl-CoA synthetase beta subunit: sucC (AAT17_00055).
(8) Succinate <=> Fumarate. Quinone + Succinate <=> Hydroquinone + Fumarate (R02164, EC 1.3.5.1). Catalysed by succinate dehydrogenase flavoprotein subunit: sdhA (AAT17_08200); succinate dehydrogenase iron-sulfur subunit: AAT17_08205; succinate dehydrogenase cytochrome b subunit: AAT17_08195.
(9) Fumarate <=> (S)-Malate. (S)-Malate <=> Fumarate + H2O (R01082, EC 4.2.1.2). Catalysed by fumarate hydratase, class II: fumC (AAT17_01415).
(10) (S)-Malate <=> Oxaloacetate. (S)-Malate + NAD+ <=> Oxaloacetate + NADH + H+ (R00342, EC 1.1.1.37). Catalysed by malate dehydrogenase: AAT17_09980.

De novo purine biosynthesis, PRPP + glutamine => IMP (module M00048, complete in this genome)
(1) 5-Phospho-alpha-D-ribose 1-diphosphate + L-Glutamine <=> 5-Phosphoribosylamine. 5-Phosphoribosylamine + Diphosphate + L-Glutamate <=> L-Glutamine + 5-Phospho-alpha-D-ribose 1-diphosphate + H2O (R01072, EC 2.4.2.14). Catalysed by amidophosphoribosyltransferase: AAT17_08755.
(2) 5-Phosphoribosylamine <=> 5'-Phosphoribosylglycinamide. ATP + 5-Phosphoribosylamine + Glycine <=> ADP + Orthophosphate + 5'-Phosphoribosylglycinamide (R04144, EC 6.3.4.13). Catalysed by phosphoribosylamine---glycine ligase: AAT17_06990.
(3) 5'-Phosphoribosylglycinamide <=> 5'-Phosphoribosyl-N-formylglycinamide. 10-Formyltetrahydrofolate + 5'-Phosphoribosylglycinamide <=> Tetrahydrofolate + 5'-Phosphoribosyl-N-formylglycinamide (R04325, EC 2.1.2.2). Catalysed by phosphoribosylglycinamide formyltransferase 1: AAT17_06695.
(4) 5'-Phosphoribosyl-N-formylglycinamide <=> 2-(Formamido)-N1-(5'-phosphoribosyl)acetamidine. ATP + 5'-Phosphoribosyl-N-formylglycinamide + L-Glutamine + H2O <=> ADP + Orthophosphate + 2-(Formamido)-N1-(5'-phosphoribosyl)acetamidine + L-Glutamate (R04463, EC 6.3.5.3). Catalysed by phosphoribosylformylglycinamidine synthase: AAT17_11290.
(5) 2-(Formamido)-N1-(5'-phosphoribosyl)acetamidine <=> Aminoimidazole ribotide. ATP + 2-(Formamido)-N1-(5'-phosphoribosyl)acetamidine <=> ADP + Orthophosphate + Aminoimidazole ribotide (R04208, EC 6.3.3.1). Catalysed by phosphoribosylformylglycinamidine cyclo-ligase: AAT17_03755.
(6) Aminoimidazole ribotide <=> 5-Carboxyamino-1-(5-phospho-D-ribosyl)imidazole. ATP + Aminoimidazole ribotide + HCO3- <=> ADP + Orthophosphate + 5-Carboxyamino-1-(5-phospho-D-ribosyl)imidazole (R07404, EC 6.3.4.18). Catalysed by 5-(carboxyamino)imidazole ribonucleotide synthase: AAT17_05630.
(7) 5-Carboxyamino-1-(5-phospho-D-ribosyl)imidazole <=> 1-(5-Phospho-D-ribosyl)-5-amino-4-imidazolecarboxylate (R07405, EC 5.4.99.18). Catalysed by 5-(carboxyamino)imidazole ribonucleotide mutase: AAT17_01535.
(8) 1-(5-Phospho-D-ribosyl)-5-amino-4-imidazolecarboxylate <=> 1-(5'-Phosphoribosyl)-5-amino-4-(N-succinocarboxamide)-imidazole. ATP + 1-(5-Phospho-D-ribosyl)-5-amino-4-imidazolecarboxylate + L-Aspartate <=> ADP + Orthophosphate + 1-(5'-Phosphoribosyl)-5-amino-4-(N-succinocarboxamide)-imidazole (R04591, EC 6.3.2.6). Catalysed by phosphoribosylaminoimidazole-succinocarboxamide synthase: AAT17_01250.
(9) 1-(5'-Phosphoribosyl)-5-amino-4-(N-succinocarboxamide)-imidazole <=> 1-(5'-Phosphoribosyl)-5-amino-4-imidazolecarboxamide. 1-(5'-Phosphoribosyl)-5-amino-4-(N-succinocarboxamide)-imidazole <=> Fumarate + 1-(5'-Phosphoribosyl)-5-amino-4-imidazolecarboxamide (R04559, EC 4.3.2.2). Catalysed by adenylosuccinate lyase: AAT17_11105.
(10) 1-(5'-Phosphoribosyl)-5-amino-4-imidazolecarboxamide <=> 1-(5'-Phosphoribosyl)-5-formamido-4-imidazolecarboxamide. 10-Formyltetrahydrofolate + 1-(5'-Phosphoribosyl)-5-amino-4-imidazolecarboxamide <=> Tetrahydrofolate + 1-(5'-Phosphoribosyl)-5-formamido-4-imidazolecarboxamide (R04560, EC 2.1.2.3). Catalysed by phosphoribosylaminoimidazolecarboxamide formyltransferase / IMP cyclohydrolase: AAT17_09135.
(11) 1-(5'-Phosphoribosyl)-5-formamido-4-imidazolecarboxamide <=> IMP. IMP + H2O <=> 1-(5'-Phosphoribosyl)-5-formamido-4-imidazolecarboxamide (R01127, EC 3.5.4.10). Catalysed by phosphoribosylaminoimidazolecarboxamide formyltransferase / IMP cyclohydrolase: AAT17_09135.

Heme biosynthesis, plants and bacteria, glutamate => heme (module M00121, complete in this genome)
(1) L-Glutamate <=> L-Glutamyl-tRNA(Glu). tRNA(Glu) + L-Glutamate + ATP <=> L-Glutamyl-tRNA(Glu) + Diphosphate + AMP (R05578, EC 6.1.1.17). Catalysed by glutamyl-tRNA synthetase: AAT17_07535.
(2) L-Glutamyl-tRNA(Glu) <=> (S)-4-Amino-5-oxopentanoate. L-Glutamyl-tRNA(Glu) + NADPH + H+ <=> (S)-4-Amino-5-oxopentanoate + tRNA(Glu) + NADP+ (R04109, EC 1.2.1.70). Catalysed by glutamyl-tRNA reductase: AAT17_08435.
(3) (S)-4-Amino-5-oxopentanoate <=> 5-Aminolevulinate. 5-Aminolevulinate <=> (S)-4-Amino-5-oxopentanoate (R02272, EC 5.4.3.8). Catalysed by glutamate-1-semialdehyde 2,1-aminomutase: AAT17_10600.
(4) 5-Aminolevulinate <=> Porphobilinogen. 2 5-Aminolevulinate <=> Porphobilinogen + 2 H2O (R00036, EC 4.2.1.24). Catalysed by porphobilinogen synthase: AAT17_07175.
(5) Porphobilinogen <=> Hydroxymethylbilane. 4 Porphobilinogen + H2O <=> Hydroxymethylbilane + 4 Ammonia (R00084, EC 2.5.1.61). Catalysed by hydroxymethylbilane synthase: AAT17_08430.
(6) Hydroxymethylbilane <=> Uroporphyrinogen III. Hydroxymethylbilane <=> Uroporphyrinogen III + H2O (R03165, EC 4.2.1.75). Catalysed by uroporphyrinogen-III synthase: AAT17_06065.
(7) Uroporphyrinogen III <=> Coproporphyrinogen III. Uroporphyrinogen III <=> Coproporphyrinogen III + 4 CO2 (R03197, EC 4.1.1.37). Catalysed by uroporphyrinogen decarboxylase: hemE (AAT17_07720).
(8) Coproporphyrinogen III <=> Protoporphyrinogen IX. Coproporphyrinogen III + Oxygen <=> Protoporphyrinogen IX + 2 CO2 + 2 H2O (R03220, EC 1.3.3.3). Catalysed by coproporphyrinogen III oxidase: AAT17_07710. Alternatively: Coproporphyrinogen III + 2 S-Adenosyl-L-methionine <=> Protoporphyrinogen IX + 2 CO2 + 2 L-Methionine + 2 5'-Deoxyadenosine (R06895, EC 1.3.98.3). Catalysed by oxygen-independent coproporphyrinogen III oxidase: AAT17_11360.
(9) Protoporphyrinogen IX <=> Protoporphyrin. Protoporphyrinogen IX + 3 Acceptor <=> Protoporphyrin + 3 Reduced acceptor (R12605, EC 1.3.99.-). Catalysed by protoporphyrinogen IX oxidase: AAT17_11015.
(10) Protoporphyrin <=> Heme. Protoporphyrin + Fe2+ <=> Heme + 2 H+ (R00310, EC 4.98.1.1). Catalysed by protoporphyrin/coproporphyrin ferrochelatase: AAT17_06515.

Histidine biosynthesis, PRPP => histidine (module M00026, complete in this genome)
(1) 5-Phospho-alpha-D-ribose 1-diphosphate <=> 1-(5-Phospho-D-ribosyl)-ATP. 1-(5-Phospho-D-ribosyl)-ATP + Diphosphate <=> ATP + 5-Phospho-alpha-D-ribose 1-diphosphate (R01071, EC 2.4.2.17). Catalysed by ATP phosphoribosyltransferase: AAT17_04340.
(2) 1-(5-Phospho-D-ribosyl)-ATP <=> Phosphoribosyl-AMP. 1-(5-Phospho-D-ribosyl)-ATP + H2O <=> Phosphoribosyl-AMP + Diphosphate (R04035, EC 3.6.1.31). Catalysed by phosphoribosyl-AMP cyclohydrolase / phosphoribosyl-ATP pyrophosphohydrolase: AAT17_04375.
(3) Phosphoribosyl-AMP <=> 5-(5-Phospho-D-ribosylaminoformimino)-1-(5-phosphoribosyl)-imidazole-4-carboxamide. Phosphoribosyl-AMP + H2O <=> 5-(5-Phospho-D-ribosylaminoformimino)-1-(5-phosphoribosyl)-imidazole-4-carboxamide (R04037, EC 3.5.4.19). Catalysed by phosphoribosyl-AMP cyclohydrolase / phosphoribosyl-ATP pyrophosphohydrolase: AAT17_04375.
(4) 5-(5-Phospho-D-ribosylaminoformimino)-1-(5-phosphoribosyl)-imidazole-4-carboxamide <=> N-(5'-Phospho-D-1'-ribulosylformimino)-5-amino-1-(5''-phospho-D-ribosyl)-4-imidazolecarboxamide (R04640, EC 5.3.1.16). Catalysed by phosphoribosylformimino-5-aminoimidazole carboxamide ribotide isomerase: AAT17_04365.
(5) N-(5'-Phospho-D-1'-ribulosylformimino)-5-amino-1-(5''-phospho-D-ribosyl)-4-imidazolecarboxamide <=> D-erythro-1-(Imidazol-4-yl)glycerol 3-phosphate. N-(5'-Phospho-D-1'-ribulosylformimino)-5-amino-1-(5''-phospho-D-ribosyl)-4-imidazolecarboxamide + L-Glutamine <=> D-erythro-1-(Imidazol-4-yl)glycerol 3-phosphate + 1-(5'-Phosphoribosyl)-5-amino-4-imidazolecarboxamide + L-Glutamate (R04558, EC 4.3.2.10). Catalysed by imidazole glycerol-phosphate synthase subunit HisF: AAT17_04370; imidazole glycerol-phosphate synthase subunit HisH: AAT17_04360.
(6) D-erythro-1-(Imidazol-4-yl)glycerol 3-phosphate <=> 3-(Imidazol-4-yl)-2-oxopropyl phosphate. D-erythro-1-(Imidazol-4-yl)glycerol 3-phosphate <=> 3-(Imidazol-4-yl)-2-oxopropyl phosphate + H2O (R03457, EC 4.2.1.19). Catalysed by imidazoleglycerol-phosphate dehydratase / histidinol-phosphatase: AAT17_04355.
(7) 3-(Imidazol-4-yl)-2-oxopropyl phosphate <=> L-Histidinol phosphate. L-Histidinol phosphate + 2-Oxoglutarate <=> 3-(Imidazol-4-yl)-2-oxopropyl phosphate + L-Glutamate (R03243, EC 2.6.1.9). Catalysed by histidinol-phosphate aminotransferase: AAT17_04350.
(8) L-Histidinol phosphate <=> L-Histidinol. L-Histidinol phosphate + H2O <=> L-Histidinol + Orthophosphate (R03013, EC 3.1.3.15). Catalysed by imidazoleglycerol-phosphate dehydratase / histidinol-phosphatase: AAT17_04355.
(9) L-Histidinol <=> L-Histidinal. L-Histidinol + NAD+ <=> L-Histidinal + NADH + H+ (R03012, EC 1.1.1.23). Catalysed by histidinol dehydrogenase: AAT17_04345.
(10) L-Histidinal <=> L-Histidine. L-Histidinal + H2O + NAD+ <=> L-Histidine + NADH + H+ (R01163, EC 1.1.1.23). Catalysed by histidinol dehydrogenase: AAT17_04345.

Lysine biosynthesis, DAP aminotransferase pathway, aspartate => lysine (module M00527, complete in this genome)
(1) L-Aspartate <=> 4-Phospho-L-aspartate. ATP + L-Aspartate <=> ADP + 4-Phospho-L-aspartate (R00480, EC 2.7.2.4). Catalysed by aspartate kinase: AAT17_02930, AAT17_06125.
(2) 4-Phospho-L-aspartate <=> L-Aspartate 4-semialdehyde. L-Aspartate 4-semialdehyde + Orthophosphate + NADP+ <=> 4-Phospho-L-aspartate + NADPH + H+ (R02291, EC 1.2.1.11). Catalysed by aspartate-semialdehyde dehydrogenase: AAT17_06915.
(3) L-Aspartate 4-semialdehyde <=> (2S,4S)-4-Hydroxy-2,3,4,5-tetrahydrodipicolinate. L-Aspartate 4-semialdehyde + Pyruvate <=> (2S,4S)-4-Hydroxy-2,3,4,5-tetrahydrodipicolinate + H2O (R10147, EC 4.3.3.7). Catalysed by 4-hydroxy-tetrahydrodipicolinate synthase: AAT17_11770.
(4) (2S,4S)-4-Hydroxy-2,3,4,5-tetrahydrodipicolinate <=> 2,3,4,5-Tetrahydrodipicolinate. 2,3,4,5-Tetrahydrodipicolinate + NAD+ + H2O <=> (2S,4S)-4-Hydroxy-2,3,4,5-tetrahydrodipicolinate + NADH + H+ (R04198, EC 1.17.1.8). Catalysed by 4-hydroxy-tetrahydrodipicolinate reductase: AAT17_01335. Alternatively: 2,3,4,5-Tetrahydrodipicolinate + NADP+ + H2O <=> (2S,4S)-4-Hydroxy-2,3,4,5-tetrahydrodipicolinate + NADPH + H+ (R04199, EC 1.17.1.8). Catalysed by 4-hydroxy-tetrahydrodipicolinate reductase: AAT17_01335.
(5) 2,3,4,5-Tetrahydrodipicolinate <=> LL-2,6-Diaminoheptanedioate. LL-2,6-Diaminoheptanedioate + 2-Oxoglutarate <=> 2,3,4,5-Tetrahydrodipicolinate + L-Glutamate + H2O (R07613, EC 2.6.1.83). Catalysed by LL-diaminopimelate aminotransferase: AAT17_09000.
(6) LL-2,6-Diaminoheptanedioate <=> meso-2,6-Diaminoheptanedioate (R02735, EC 5.1.1.7). Catalysed by diaminopimelate epimerase: AAT17_00195.
(7) meso-2,6-Diaminoheptanedioate <=> L-Lysine. meso-2,6-Diaminoheptanedioate <=> L-Lysine + CO2 (R00451, EC 4.1.1.20). Catalysed by diaminopimelate decarboxylase: AAT17_01305.

Deoxyribonucleotide biosynthesis, ADP/GDP/CDP/UDP => dATP/dGTP/dCTP/dUTP (module M00053, complete in this genome)
(1) ADP <=> dADP. dADP + Thioredoxin disulfide + H2O <=> Thioredoxin + ADP (R02017, EC 1.17.4.1). Catalysed by ribonucleoside-diphosphate reductase alpha chain: AAT17_11330; ribonucleoside-diphosphate reductase beta chain: AAT17_11335.
(2) dADP <=> dATP. ATP + dADP <=> ADP + dATP (R01137, EC 2.7.4.6). Catalysed by nucleoside-diphosphate kinase: AAT17_02085.
(3) New starting compound: GDP <=> dGDP. dGDP + Thioredoxin disulfide + H2O <=> GDP + Thioredoxin (R02019, EC 1.17.4.1). Catalysed by ribonucleoside-diphosphate reductase alpha chain: AAT17_11330; ribonucleoside-diphosphate reductase beta chain: AAT17_11335.
(4) dGDP <=> dGTP. ATP + dGDP <=> ADP + dGTP (R01857, EC 2.7.4.6). Catalysed by nucleoside-diphosphate kinase: AAT17_02085.
(5) New starting compound: CDP <=> dCDP. dCDP + Thioredoxin disulfide + H2O <=> Thioredoxin + CDP (R02024, EC 1.17.4.1). Catalysed by ribonucleoside-diphosphate reductase alpha chain: AAT17_11330; ribonucleoside-diphosphate reductase beta chain: AAT17_11335.
(6) dCDP <=> dCTP. ATP + dCDP <=> ADP + dCTP (R02326, EC 2.7.4.6). Catalysed by nucleoside-diphosphate kinase: AAT17_02085.
(7) New starting compound: UDP <=> dUDP. dUDP + Thioredoxin disulfide + H2O <=> Thioredoxin + UDP (R02018, EC 1.17.4.1). Catalysed by ribonucleoside-diphosphate reductase alpha chain: AAT17_11330; ribonucleoside-diphosphate reductase beta chain: AAT17_11335.
(8) dUDP <=> dUTP. ATP + dUDP <=> ADP + dUTP (R02331, EC 2.7.4.6). Catalysed by nucleoside-diphosphate kinase: AAT17_02085.

Gluconeogenesis, oxaloacetate => fructose-6P (module M00003, complete in this genome)
(1) Oxaloacetate <=> Phosphoenolpyruvate. ATP + Oxaloacetate <=> ADP + Phosphoenolpyruvate + CO2 (R00341, EC 4.1.1.49). Catalysed by phosphoenolpyruvate carboxykinase (ATP): AAT17_06060.
(2) Phosphoenolpyruvate <=> 2-Phospho-D-glycerate. 2-Phospho-D-glycerate <=> Phosphoenolpyruvate + H2O (R00658, EC 4.2.1.11). Catalysed by enolase 1/2/3: eno (AAT17_03885).
(3) 2-Phospho-D-glycerate <=> 3-Phospho-D-glycerate (R01518, EC 5.4.2.12). Catalysed by 2,3-bisphosphoglycerate-independent phosphoglycerate mutase: AAT17_09445.
(4) 3-Phospho-D-glycerate <=> 3-Phospho-D-glyceroyl phosphate. ATP + 3-Phospho-D-glycerate <=> ADP + 3-Phospho-D-glyceroyl phosphate (R01512, EC 2.7.2.3). Catalysed by phosphoglycerate kinase: pgk (AAT17_07575).
(5) 3-Phospho-D-glyceroyl phosphate <=> D-Glyceraldehyde 3-phosphate. D-Glyceraldehyde 3-phosphate + Orthophosphate + NAD+ <=> 3-Phospho-D-glyceroyl phosphate + NADH + H+ (R01061, EC 1.2.1.12). Catalysed by glyceraldehyde 3-phosphate dehydrogenase (phosphorylating): AAT17_02705, AAT17_04230, AAT17_11155.
(6) D-Glyceraldehyde 3-phosphate <=> Glycerone phosphate (R01015, EC 5.3.1.1). Catalysed by triosephosphate isomerase (TIM): AAT17_03835.
(7) Glycerone phosphate + D-Glyceraldehyde 3-phosphate <=> D-Fructose 1,6-bisphosphate. D-Fructose 1,6-bisphosphate <=> Glycerone phosphate + D-Glyceraldehyde 3-phosphate (R01068, EC 4.1.2.13). Catalysed by fructose-bisphosphate aldolase, class II: AAT17_05305.
